S48_minglc_871_04-11-2021 (andreas-wagner-uzh/community-assembly-2022): D-Arginine and D-ornithine metabolism
Organism: an organism or community that the file does not name
3 reactions.
The model file names no subsystems; reactions are grouped by the subsystem or pathway that their identifiers have in BiGG, VMH, KEGG or MetaCyc, so a group may be only a fragment of its pathway.

reaction | equation | compartment | EC | gene rule | PMID
R00672: L-Ornithine racemase | Ornithine <-> D-Ornithine | cytosol | - | - | -
R02461: D-Ornithine 4,5-aminomutase | D-Ornithine <-> 2,4-Diaminopentanoate | cytosol | - | - | -
R04200: D-threo-2,4-diaminopentanoate:NAD+ oxidoreductase (deaminating) | H2O + NAD + 2,4-Diaminopentanoate <-> NADH + NH3 + H+ + 2-Amino-4-oxopentanoate | cytosol | - | - | -